Terpenoid backbone biosynthesis - Helicobacter pylori OK310
KEGG pathway hpyl00900
Organism: Helicobacter pylori OK310 (Prokaryotes > Bacteria > Campylobacterota > Helicobacter)
Projected from a reference pathway through KEGG orthologs, so not all of it need apply to this organism.
Class: Metabolism > Metabolism of terpenoids and polyketides

C5 isoprenoid biosynthesis, non-mevalonate pathway (module M00096, partly present):
1. D-Glyceraldehyde 3-phosphate + Pyruvate <=> 1-Deoxy-D-xylulose 5-phosphate. Pyruvate + D-Glyceraldehyde 3-phosphate <=> 1-Deoxy-D-xylulose 5-phosphate + CO2 (R05636, EC 2.2.1.7). Catalysed by 1-deoxy-D-xylulose-5-phosphate synthase: dxs (HPOK310_0356).
2. 1-Deoxy-D-xylulose 5-phosphate => 2-C-Methyl-D-erythritol 4-phosphate. 2-C-Methyl-D-erythritol 4-phosphate + NADP+ <=> 1-Deoxy-D-xylulose 5-phosphate + NADPH + H+ (R05688, EC 1.1.1.267). Catalysed by 1-deoxy-D-xylulose-5-phosphate reductoisomerase: dxr (HPOK310_0221).
3. 2-C-Methyl-D-erythritol 4-phosphate => 4-(Cytidine 5'-diphospho)-2-C-methyl-D-erythritol. 2-C-Methyl-D-erythritol 4-phosphate + CTP <=> 4-(Cytidine 5'-diphospho)-2-C-methyl-D-erythritol + Diphosphate (R05633, EC 2.7.7.60). Catalysed by 2-C-methyl-D-erythritol 4-phosphate cytidylyltransferase / 2-C-methyl-D-erythritol 2,4-cyclodiphosphate synthase: ispDF (HPOK310_0430).
4. 4-(Cytidine 5'-diphospho)-2-C-methyl-D-erythritol => 2-Phospho-4-(cytidine 5'-diphospho)-2-C-methyl-D-erythritol. 4-(Cytidine 5'-diphospho)-2-C-methyl-D-erythritol + ATP <=> 2-Phospho-4-(cytidine 5'-diphospho)-2-C-methyl-D-erythritol + ADP (R05634, EC 2.7.1.148). Catalysed by 4-diphosphocytidyl-2-C-methyl-D-erythritol kinase: HPOK310_1292.
5. 2-Phospho-4-(cytidine 5'-diphospho)-2-C-methyl-D-erythritol => 2-C-Methyl-D-erythritol 2,4-cyclodiphosphate. 2-Phospho-4-(cytidine 5'-diphospho)-2-C-methyl-D-erythritol <=> 2-C-Methyl-D-erythritol 2,4-cyclodiphosphate + CMP (R05637, EC 4.6.1.12). Catalysed by 2-C-methyl-D-erythritol 4-phosphate cytidylyltransferase / 2-C-methyl-D-erythritol 2,4-cyclodiphosphate synthase: ispDF.
6. 2-C-Methyl-D-erythritol 2,4-cyclodiphosphate => 1-Hydroxy-2-methyl-2-butenyl 4-diphosphate. 2-C-Methyl-D-erythritol 2,4-cyclodiphosphate + 2 Reduced ferredoxin <=> 1-Hydroxy-2-methyl-2-butenyl 4-diphosphate + H2O + 2 Oxidized ferredoxin (R08689, EC 1.17.7.1). Catalysed by (E)-4-hydroxy-3-methylbut-2-enyl-diphosphate synthase: ispG (HPOK310_0712). Alternatively: 1-Hydroxy-2-methyl-2-butenyl 4-diphosphate + H2O + Oxidized flavodoxin <=> 2-C-Methyl-D-erythritol 2,4-cyclodiphosphate + Reduced flavodoxin (R10859, EC 1.17.7.3). Catalysed by (E)-4-hydroxy-3-methylbut-2-enyl-diphosphate synthase: ispG.
7. 1-Hydroxy-2-methyl-2-butenyl 4-diphosphate => Isopentenyl diphosphate. 1-Hydroxy-2-methyl-2-butenyl 4-diphosphate + 2 Reduced ferredoxin + 2 H+ <=> Isopentenyl diphosphate + 2 Oxidized ferredoxin + H2O (R05884, EC 1.17.7.4). Catalysed by 4-hydroxy-3-methylbut-2-en-1-yl diphosphate reductase: ispH (HPOK310_0952).
8. Isopentenyl diphosphate <=> Dimethylallyl diphosphate. Reaction R01123. No gene is listed for this step.

C10-C20 isoprenoid biosynthesis, bacteria (module M00364, partly present):
1. Dimethylallyl diphosphate + Isopentenyl diphosphate => Geranyl diphosphate. Dimethylallyl diphosphate + Isopentenyl diphosphate <=> Diphosphate + Geranyl diphosphate (R01658, EC 2.5.1.1). Catalysed by farnesyl diphosphate synthase: ispA (HPOK310_0879).
2. Geranyl diphosphate + Isopentenyl diphosphate => trans,trans-Farnesyl diphosphate. Geranyl diphosphate + Isopentenyl diphosphate <=> Diphosphate + trans,trans-Farnesyl diphosphate (R02003, EC 2.5.1.10). Catalysed by farnesyl diphosphate synthase: ispA.
3. trans,trans-Farnesyl diphosphate + Isopentenyl diphosphate => Geranylgeranyl diphosphate. Reaction R02061. No gene is listed for this step.

Further reactions:
- Acetyl-CoA <=> Acetoacetyl-CoA. 2 Acetyl-CoA <=> CoA + Acetoacetyl-CoA (R00238, EC 2.3.1.9). Catalysed by acetyl-CoA C-acetyltransferase: thl (HPOK310_0680).
- trans-Anhydromevalonate 5-phosphate => Isopentenyl phosphate. trans-Anhydromevalonate 5-phosphate <=> Isopentenyl phosphate + CO2 (R12895, EC 4.1.1.126). Catalysed by flavin prenyltransferase: ubiD (HPOK310_1325).
- 1-Hydroxy-2-methyl-2-butenyl 4-diphosphate => Dimethylallyl diphosphate. Dimethylallyl diphosphate + 2 Oxidized ferredoxin + H2O <=> 1-Hydroxy-2-methyl-2-butenyl 4-diphosphate + 2 Reduced ferredoxin + 2 H+ (R08210, EC 1.17.7.4). Catalysed by 4-hydroxy-3-methylbut-2-en-1-yl diphosphate reductase: ispH.
- trans,trans-Farnesyl diphosphate => di-trans,poly-cis-Undecaprenyl diphosphate. trans,trans-Farnesyl diphosphate + 8 Isopentenyl diphosphate <=> di-trans,poly-cis-Undecaprenyl diphosphate + 8 Diphosphate (R06447, EC 2.5.1.31). Catalysed by undecaprenyl diphosphate synthase: HPOK310_1114.
- trans,trans-Farnesyl diphosphate => all-trans-Octaprenyl diphosphate. trans,trans-Farnesyl diphosphate + 5 Isopentenyl diphosphate <=> all-trans-Octaprenyl diphosphate + 5 Diphosphate (R09248, EC 2.5.1.90). Catalysed by octaprenyl-diphosphate synthase: ispB (HPOK310_0245).
